BiGGr 562_63869: Threonine and Lysine Metabolism
Organism: Escherichia coli (genome 562.63869)
20 reactions and 22 genes.
The model file names no subsystems; reactions are grouped by the subsystem or pathway that their identifiers have in BiGG, VMH, KEGG or MetaCyc, so a group may be only a fragment of its pathway.

reaction | equation | compartment | EC | gene rule | PMID
SDPDS: succinyl-diaminopimelate desuccinylase | H2O + N-(3-carboxylatopropionyl)-LL-2,6-diaminopimelate(2-) -> (2S,6S)-2,6-diaminopimelic acid dizwitterion + succinate(2-) | cytosol | 3.5.1.18 | HJCGBEEI_02649 | -
DAPE: diaminopimelate epimerase | (2S,6S)-2,6-diaminopimelic acid dizwitterion <-> meso-2,6-diaminopimelic acid dizwitterion | cytosol | 5.1.1.7 | GAP | -
DAPDC: diaminopimelate decarboxylase | meso-2,6-diaminopimelic acid dizwitterion + hydron -> CO2 + L-lysinium(1+) | cytosol | 4.1.1.20 | HJCGBEEI_03041 | -
LYSAM: lysine 2,3-aminomutase | L-lysinium(1+) <-> (3S)-3,6-diammoniohexanoate | cytosol | 5.4.3.2 | HJCGBEEI_04537 | -
LYSDC: lysine decarboxylase | hydron + L-lysinium(1+) -> cadaverine(2+) + CO2 | cytosol | 4.1.1.18 | HJCGBEEI_00218 or HJCGBEEI_04502 | -
SDPTA: succinyldiaminopimelate transaminase | 2-oxoglutarate(2-) + N-(3-carboxylatopropionyl)-LL-2,6-diaminopimelate(2-) <-> L-glutamate(1-) + L-2-succinylamino-6-oxoheptanedioate(3-) | cytosol | 2.6.1.17 | HJCGBEEI_03637 or HJCGBEEI_01875 or HJCGBEEI_01026 | -
ASPK: aspartate kinase | L-aspartate(1-) + ATP(4-) <-> 4-phosphonato-L-aspartic acid(2-) + ADP(3-) | cytosol | 2.7.2.4 | HJCGBEEI_00014 or HJCGBEEI_05136 | -
ASAD: aspartate-semialdehyde dehydrogenase | L-aspartic acid 4-semialdehyde + NADP(3-) + phosphate <-> 4-phosphonato-L-aspartic acid(2-) + hydron + NADPH(4-) | cytosol | 1.2.1.11 | HJCGBEEI_03719 | -
DHDPRy: dihydrodipicolinate reductase (NADPH) | (S)-2,3-dihydrodipicolinate(2-) + hydron + NADPH(4-) -> NADP(3-) + (S)-2,3,4,5-tetrahydrodipicolinate(2-) | cytosol | 1.3.1.26 | HJCGBEEI_00048 | -
HSDy: homoserine dehydrogenase (NADPH) | L-homoserine + NADP(3-) <-> L-aspartic acid 4-semialdehyde + hydron + NADPH(4-) | cytosol | 1.1.1.3 | HJCGBEEI_00014 | -
DHDPS: dihydrodipicolinate synthase | L-aspartic acid 4-semialdehyde + pyruvate -> (S)-2,3-dihydrodipicolinate(2-) + 2 H2O + hydron | cytosol | - | HJCGBEEI_02661 | -
ATHRDHr: L-allo-threonine dehydrogenase | L-allothreonine zwitterion + NADP(3-) <-> L-2-amino-3-oxobutanoic acid + hydron + NADPH(4-) | cytosol | 1.1.1.381 | HJCGBEEI_01696 | -
AOBUTDs: L-2-amino-3-oxobutanoate decarboxylation (spontaneous) | L-2-amino-3-oxobutanoic acid + hydron -> ammonioacetone + CO2 | cytosol | 1.1.1.381 | none (spontaneous) | -
APPLDHr: aminopropanol dehydrogenase reversible | ammonioacetone + hydron + NADH(2-) <-> (2R)-2-hydroxypropylammonium + NAD(1-) | cytosol | 1.1.1.75, 2.3.1.37 | HJCGBEEI_04299 | -
THDPS: tetrahydrodipicolinate succinylase | H2O + succinyl-CoA(5-) + (S)-2,3,4,5-tetrahydrodipicolinate(2-) -> coenzyme A(4-) + L-2-succinylamino-6-oxoheptanedioate(3-) | cytosol | 2.3.1.117 | HJCGBEEI_00194 | -
PTHRpp: phospho-L-threonine phosphatase (periplasmic) | H2O + O-phosphonato-L-threonine(2-) -> phosphate + L-threonine zwitterion | periplasm | 3.1.3 | HJCGBEEI_04410 or HJCGBEEI_00430 | -
THRA2: L-allo-Threonine Aldolase | L-allothreonine zwitterion -> acetaldehyde + glycine | cytosol | - | HJCGBEEI_02754 or HJCGBEEI_00982 | -
HSK: homoserine kinase | ATP(4-) + L-homoserine -> ADP(3-) + hydron + O-phosphonato-L-homoserine(2-) | cytosol | 2.7.1.39 | GAP | -
THRS_2: threonine synthase | H2O + O-phosphonato-L-homoserine(2-) -> phosphate + L-threonine zwitterion | cytosol | - | HJCGBEEI_00016 | -
THRA: Threonine aldolase | L-threonine zwitterion -> acetaldehyde + glycine | cytosol | 4.1.2.48, 4.1.2.5 | HJCGBEEI_02754 or HJCGBEEI_00982 | -

Genes: HJCGBEEI_04537, HJCGBEEI_02649, HJCGBEEI_00048, HJCGBEEI_03637, HJCGBEEI_01875, HJCGBEEI_01026, HJCGBEEI_00016, HJCGBEEI_02661, HJCGBEEI_00014, HJCGBEEI_05136, HJCGBEEI_03719, HJCGBEEI_03041, HJCGBEEI_04410, HJCGBEEI_00430, HJCGBEEI_00218, HJCGBEEI_04502, HJCGBEEI_00194, HJCGBEEI_02754, HJCGBEEI_00982, HJCGBEEI_01696, HJCGBEEI_04299, GAP